GintestinalisAssemblageADH (maureencarey/paradigm): Alanine and Aspartate Metabolism
Organism: an organism or community that the file does not name
5 reactions and 5 genes.
The model file names no subsystems; reactions are grouped by the subsystem or pathway that their identifiers have in BiGG, VMH, KEGG or MetaCyc, so a group may be only a fragment of its pathway.

1. L-alanine transaminase, EC 2.6.1.2
   2-Oxoglutarate + L-Alanine => L-Glutamate + Pyruvate  (cytosol)
   Genes: DHA2_12150-t26_1-p1 or DHA2_153120-t26_1-p1

2. Aspartate transaminase, EC 2.6.1.1
   2-Oxoglutarate + L-Aspartate => L-Glutamate + Oxaloacetate  (cytosol)
   Genes: DHA2_12150-t26_1-p1 or DHA2_91056-t26_1-p1

3. E L-alanine-alpha-keto acid aminotransferase, EC 2.6.1.12
   L-Alanine + Oxaloacetate => L-Aspartate + Pyruvate  (cytosol)

4. Asparagine synthetase, EC 6.3.1.1, 6.3.5.4
   L-Aspartate + ATP + Ammonium => AMP + L-Asparagine + H+ + Diphosphate  (cytosol)

5. L-asparaginase, EC 3.5.5.4, 3.5.1.38, 3.5.1.1
   L-Asparagine + H2O => L-Aspartate + Ammonium  (cytosol)
   Genes: DHA2_14547-t26_1-p1 or DHA2_7865-t26_1-p1

Genes: DHA2_12150-t26_1-p1, DHA2_153120-t26_1-p1, DHA2_91056-t26_1-p1, DHA2_14547-t26_1-p1, DHA2_7865-t26_1-p1